# Phosphatidylcholine Biosynthesis PC(22:5(4Z,7Z,10Z,13Z,16Z)/22:6(4Z,7Z,10Z,13Z,16Z,19Z)) (SMP0014937, PW015808)

Organism: Homo sapiens
Category: Metabolite Pathway / Metabolic

## Summary
Phosphatidylcholines (PC) are a class of phospholipids that incorporate a phosphocholine headgroup into a diacylglycerol backbone. They are the most abundant phospholipid in eukaryotic cell membranes and has both structural and signalling roles. In eukaryotes, there exist two phosphatidylcholine biosynthesis pathways: the Kennedy pathway and the methylation pathway. The Kennedy pathway begins with the direct phosphorylation of free choline into phosphocholine followed by conversion into CDP-choline and subsequently phosphatidylcholine. It is the major synthesis route in animals. The methylation pathway involves the 3 successive methylations of phosphatidylethanolamine to form phosphatidylcholine. The first reaction of the Kennedy pathway involves the cytosol-localized enzyme choline/ethanolamine kinase catalyzing the conversion of choline into phosphocholine. Second, choline-phosphate cytidylyltransferase, localized to the endoplasmic reticulum membrane, catalyzes the conversion of phosphocholine to CDP-choline. Last, choline/ethanolaminephosphotransferase catalyzes phosphatidylcholine biosynthesis from CDP-choline. It requires either magnesium or manganese ions as cofactors. A parallel Kennedy pathway forms phosphatidylethanolamine from ethanolamine - the only difference being a different enzyme, ethanolamine-phosphate cytidylyltransferase, catalyzing the second step. Phosphatidylethanolamine is also synthesized from phosphatidylserine in the mitochondrial membrane by phosphatidylserine decarboxylase. Phosphatidylethanolamine funnels into the methylation pathway in which phosphatidylethanolamine N-methyltransferase (PEMT) then catalyzes three sequential N-methylation steps to convert phosphatidylethanolamine to phosphatidylcholine. PEMT uses S-adenosyl-L-methionine as a methyl donor.

## Proteins
Phosphatidylethanolamine N-methyltransferase (PEMT, Q9UBM1); Phosphatidylserine decarboxylase proenzyme (PISD, Q9UG56); Ethanolamine-phosphate cytidylyltransferase (PCYT2, Q99447); Choline/ethanolaminephosphotransferase 1 (CEPT1, Q9Y6K0); Choline kinase alpha (CHKA, P35790); Choline-phosphate cytidylyltransferase A (PCYT1A, P49585)

## Metabolites
Adenosine diphosphate; Adenosine triphosphate; CDP-Choline; CDP-Ethanolamine; Carbon dioxide; Choline; Cytidine monophosphate; Cytidine triphosphate; DG(22:5(4Z,7Z,10Z,13Z,16Z)/22:6(4Z,7Z,10Z,13Z,16Z,19Z)/0:0); Ethanolamine; Hydrogen Ion; O-Phosphoethanolamine; PC(22:5(4Z,7Z,10Z,13Z,16Z)/22:6(4Z,7Z,10Z,13Z,16Z,19Z)); PE(22:5(4Z,7Z,10Z,13Z,16Z)/22:6(4Z,7Z,10Z,13Z,16Z,19Z)); PE-NMe(22:5(4Z,7Z,10Z,13Z,16Z)/22:6(4Z,7Z,10Z,13Z,16Z,19Z)); PE-NMe2(22:5(4Z,7Z,10Z,13Z,16Z)/22:6(4Z,7Z,10Z,13Z,16Z,19Z)); PS(22:5(4Z,7Z,10Z,13Z,16Z)/22:6(4Z,7Z,10Z,13Z,16Z,19Z)); Phosphorylcholine; Pyrophosphate; S-Adenosylhomocysteine; S-Adenosylmethionine

## Steps
1. PS(22:5(4Z,7Z,10Z,13Z,16Z)/22:6(4Z,7Z,10Z,13Z,16Z,19Z)) => PE(22:5(4Z,7Z,10Z,13Z,16Z)/22:6(4Z,7Z,10Z,13Z,16Z,19Z)) + Carbon dioxide; catalysed by Phosphatidylserine decarboxylase proenzyme (PISD)
2. PE(22:5(4Z,7Z,10Z,13Z,16Z)/22:6(4Z,7Z,10Z,13Z,16Z,19Z)) + S-Adenosylmethionine => S-Adenosylhomocysteine + PE-NMe(22:5(4Z,7Z,10Z,13Z,16Z)/22:6(4Z,7Z,10Z,13Z,16Z,19Z)); catalysed by Phosphatidylethanolamine N-methyltransferase (PEMT)
3. PE-NMe(22:5(4Z,7Z,10Z,13Z,16Z)/22:6(4Z,7Z,10Z,13Z,16Z,19Z)) + S-Adenosylmethionine => PE-NMe2(22:5(4Z,7Z,10Z,13Z,16Z)/22:6(4Z,7Z,10Z,13Z,16Z,19Z)) + S-Adenosylhomocysteine; catalysed by Phosphatidylethanolamine N-methyltransferase (PEMT); EC 2.1.1.71
4. PE-NMe2(22:5(4Z,7Z,10Z,13Z,16Z)/22:6(4Z,7Z,10Z,13Z,16Z,19Z)) + S-Adenosylmethionine => PC(22:5(4Z,7Z,10Z,13Z,16Z)/22:6(4Z,7Z,10Z,13Z,16Z,19Z)) + S-Adenosylhomocysteine; catalysed by Phosphatidylethanolamine N-methyltransferase (PEMT); EC 2.1.1.71
5. Ethanolamine + Adenosine triphosphate => Adenosine diphosphate + Hydrogen Ion + O-Phosphoethanolamine; catalysed by Choline kinase alpha (CHKA); EC 2.7.1.82
6. Cytidine triphosphate + O-Phosphoethanolamine => CDP-Ethanolamine + Pyrophosphate; catalysed by Ethanolamine-phosphate cytidylyltransferase (PCYT2); EC 2.7.7.14
7. CDP-Ethanolamine + DG(22:5(4Z,7Z,10Z,13Z,16Z)/22:6(4Z,7Z,10Z,13Z,16Z,19Z)/0:0) => Cytidine monophosphate + PE(22:5(4Z,7Z,10Z,13Z,16Z)/22:6(4Z,7Z,10Z,13Z,16Z,19Z)); catalysed by Choline/ethanolaminephosphotransferase 1 (CEPT1)
8. Choline + Adenosine triphosphate => Adenosine diphosphate + Phosphorylcholine; catalysed by Choline kinase alpha (CHKA)
9. Cytidine triphosphate + Phosphorylcholine => CDP-Choline + Pyrophosphate; catalysed by Choline-phosphate cytidylyltransferase A (PCYT1A); EC 2.7.7.15
10. DG(22:5(4Z,7Z,10Z,13Z,16Z)/22:6(4Z,7Z,10Z,13Z,16Z,19Z)/0:0) + CDP-Choline => Cytidine monophosphate + PC(22:5(4Z,7Z,10Z,13Z,16Z)/22:6(4Z,7Z,10Z,13Z,16Z,19Z)) + Hydrogen Ion; catalysed by Choline/ethanolaminephosphotransferase 1 (CEPT1)

## References
PMID 19915674, PMID 22791820, PMID 10893425, PMID 24387990, PMID 24387991, PMID 7918629, PMID 9083101, PMID 14702039